De Novo Triacylglycerol Biosynthesis TG(14:1(9Z)/22:6(4Z,7Z,10Z,13Z,16Z,19Z)/20:4(5Z,8Z,11Z,14Z)) (SMP0021170, PW022045)

Organism: Homo sapiens
Category: Metabolite Pathway / Metabolic

Summary
A triglyceride (TG, triacylglycerol, TAG, or triacylglyceride) is an ester derived from glycerol and three fatty acids. Triglycerides are the main constituents of body fat in humans and other animals, as well as vegetable fat. They are also present in the blood to enable the bidirectional transference of adipose fat and blood glucose from the liver, and are a major component of human skin oils. (Wikipedia) De novo biosynthesis of triglycerides is also known as the phosphatidic acid pathway, and it is mainly associated with the liver and adipose tissue. All membrane-localized enzymes are coloured dark green in the image. First, dihydroxyacetone phosphate (or glycerone phosphate) from glycolysis is used by the cytosolic enzyme glycerol-3-phosphate dehydrogenase [NAD(+)] to synthesize sn-glycerol 3-phosphate. Second, the mitochondrial outer membrane enzyme glycerol-3-phosphate acyltransferase esterifies an acyl-group to the sn-1 position of sn-glycerol 3-phosphate to form 1-acyl-sn-glycerol 3-phosphate (lysophosphatidic acid or LPA). The next three steps are localized to the endoplasmic reticulum membrane. The enzyme 1-acyl-sn-glycerol-3-phosphate acyltransferase converts LPA into phosphatidic acid (1,2-diacyl-sn-glycerol 3-phosphate) by esterifying an acyl-group to the sn-2 position of the glycerol backbone. Next, magnesium-dependent phosphatidate phosphatase catalyzes the conversion of phosphatidic acid into diacylglycerol. Last, the enzyme diacylglycerol O-acyltransferase synthesizes triacylglycerol from diacylglycerol and a fatty acyl-CoA.

Proteins
Glycerol-3-phosphate acyltransferase 1, mitochondrial (GPAM, Q9HCL2); Glycerol-3-phosphate dehydrogenase [NAD(+)], cytoplasmic (GPD1, P21695); 1-acyl-sn-glycerol-3-phosphate acyltransferase alpha (AGPAT1, Q99943); Diacylglycerol O-acyltransferase 1 (DGAT1, O75907); Phosphatidate phosphatase LPIN1 (LPIN1, Q14693)

Metabolites
Arachidonyl-CoA; Coenzyme A; DG(14:1(9Z)/22:6(4Z,7Z,10Z,13Z,16Z,19Z)/0:0); Dihydroxyacetone phosphate; Docosahexaenoyl-CoA; Glycerol 3-phosphate; Hydrogen Ion; LPA(14:1(9Z)/0:0); Myristoleoyl-CoA; NAD; NADH; PA(14:1(9Z)/22:6(4Z,7Z,10Z,13Z,16Z,19Z)); Phosphate; TG(14:1(9Z)/22:6(4Z,7Z,10Z,13Z,16Z,19Z)/20:4(5Z,8Z,11Z,14Z)); Water

Reactions and transport
1. NADH + Dihydroxyacetone phosphate + Hydrogen Ion => NAD + Glycerol 3-phosphate; catalyst: Glycerol-3-phosphate dehydrogenase [NAD(+)], cytoplasmic (GPD1)
2. Myristoleoyl-CoA + Glycerol 3-phosphate => Coenzyme A + LPA(14:1(9Z)/0:0); catalyst: Glycerol-3-phosphate acyltransferase 1, mitochondrial (GPAM)
3. Docosahexaenoyl-CoA + LPA(14:1(9Z)/0:0) => Coenzyme A + PA(14:1(9Z)/22:6(4Z,7Z,10Z,13Z,16Z,19Z)); catalyst: 1-acyl-sn-glycerol-3-phosphate acyltransferase alpha (AGPAT1)
4. Water + PA(14:1(9Z)/22:6(4Z,7Z,10Z,13Z,16Z,19Z)) => DG(14:1(9Z)/22:6(4Z,7Z,10Z,13Z,16Z,19Z)/0:0) + Phosphate; catalyst: Phosphatidate phosphatase LPIN1 (LPIN1)
5. DG(14:1(9Z)/22:6(4Z,7Z,10Z,13Z,16Z,19Z)/0:0) + Arachidonyl-CoA => Coenzyme A + TG(14:1(9Z)/22:6(4Z,7Z,10Z,13Z,16Z,19Z)/20:4(5Z,8Z,11Z,14Z)); catalyst: Diacylglycerol O-acyltransferase 1 (DGAT1)

Linked pathways
Glycolysis via Dihydroxyacetone phosphate

References
PMID 18238778, PMID 21873652, PMID 16214399, PMID 8944226, PMID 24549054, PMID 7772607, PMID 14702039, PMID 17974005